adlupulone and adhumulone biosynthesis in an organism or community that the file does not name
Subsystem of bin1 (pavan-kumar-s/community_modelling), a genome-scale metabolic model of an organism or community that the file does not name. It holds 3 reactions and 1 gene.

1. Acetate:CoA ligase (AMP-forming) (rxn00175_c0), EC 6.2.1.1
   ATP + CoA + Acetate → PPi + H+ + AMP + Acetyl-CoA  (cytosol)
   Genes: NODE_7_82028_80073

2. ATP:acetate adenylyltransferase (rxn00226_c0), EC 6.2.1.1
   ATP + Acetate → PPi + Acetyl adenylate  (cytosol)
   Genes: NODE_7_82028_80073

3. acetyl adenylate:CoA acetyltransferase (rxn00176_c0), EC 6.2.1.1
   CoA + Acetyl adenylate → H+ + AMP + Acetyl-CoA  (cytosol)
   Genes: NODE_7_82028_80073